One subsystem of AGORA2 Pseudomonas aeruginosa UCBPP PA14, a genome-scale metabolic model of Pseudomonas aeruginosa UCBPP PA14, version 2.01: 3 reactions and 11 genes.
Reactions are grouped by the subsystem they have in other AGORA2 strains.

reaction | equation | compartment | EC | gene rule | PMID
Glycodeoxycholate hydrolysis by bile salt hydrolase (EC 3.5.1.24), periplasmatic | Glycodeoxycholic Acid + H2O -> deoxycholic acid + Glycine + H+ | periplasm | - | - | -
rxn03289 | 3alpha,7alpha,12alpha,24-Tetrahydroxy-5beta-cholestanoyl-CoA + NAD+ <-> 3alpha,7alpha,12alpha-trihydroxy-24-oxo-5beta-cholestan-26-oyl-CoA(4-) + H+ + NADH | cytoplasm | - | WP_003116998.1 or PA14_RS17075 or PA14_RS27945 or PA14_RS28965 or PA14_RS17655 or PA14_RS10170 or PA14_RS12905 or WP_003140132.1 or WP_003140029.1 or WP_003141913.1 or WP_003138050.1 | -
Taurodeoxycholate hydrolysis by bile salt hydrolase (EC 3.5.1.24), periplasmatic | H2O + Taurodeoxycholic acid -> deoxycholic acid + Taurine | periplasm | - | - | -

Genes: WP_003116998.1, PA14_RS17075, PA14_RS27945, PA14_RS28965, PA14_RS17655, PA14_RS10170, PA14_RS12905, WP_003140132.1, WP_003140029.1, WP_003141913.1, WP_003138050.1

Subsystem: Bile acid metabolism